Naphthalene degradation in an organism or community that the file does not name
Subsystem of Automatically generated from KEGG database (eljungqvist/eciGEL), a genome-scale metabolic model of an organism or community that the file does not name. It holds 12 reactions and 3 genes.

1. 1-hydroxymethylnaphthalene:NAD+ oxidoreductase (R06917_EXP_1), EC 1.1.1.1
   NAD+ + 1-Hydroxymethylnaphthalene => NADH + H+ + 1-Naphthaldehyde  (cytosol)
   Genes: IB49_13935
   Note: Included by getKEGGModelForOrganism (using HMMs)

2. 1-hydroxymethylnaphthalene:NAD+ oxidoreductase (reversible) (R06917_REV_EXP_1), EC 1.1.1.1
   NADH + H+ + 1-Naphthaldehyde => NAD+ + 1-Hydroxymethylnaphthalene  (cytosol)
   Genes: IB49_13935
   Note: Included by getKEGGModelForOrganism (using HMMs)

3. 1-hydroxymethylnaphthalene:NAD+ oxidoreductase (R06917_EXP_2), EC 1.1.1.1
   NAD+ + 1-Hydroxymethylnaphthalene => NADH + H+ + 1-Naphthaldehyde  (cytosol)
   Genes: IB49_13915
   Note: Included by getKEGGModelForOrganism (using HMMs)

4. 1-hydroxymethylnaphthalene:NAD+ oxidoreductase (reversible) (R06917_REV_EXP_2), EC 1.1.1.1
   NADH + H+ + 1-Naphthaldehyde => NAD+ + 1-Hydroxymethylnaphthalene  (cytosol)
   Genes: IB49_13915
   Note: Included by getKEGGModelForOrganism (using HMMs)

5. 1-hydroxymethylnaphthalene:NAD+ oxidoreductase (R06917_EXP_3), EC 1.1.1.1
   NAD+ + 1-Hydroxymethylnaphthalene => NADH + H+ + 1-Naphthaldehyde  (cytosol)
   Genes: IB49_02205
   Note: Included by getKEGGModelForOrganism (using HMMs)

6. 1-hydroxymethylnaphthalene:NAD+ oxidoreductase (reversible) (R06917_REV_EXP_3), EC 1.1.1.1
   NADH + H+ + 1-Naphthaldehyde => NAD+ + 1-Hydroxymethylnaphthalene  (cytosol)
   Genes: IB49_02205
   Note: Included by getKEGGModelForOrganism (using HMMs)

7. (2-naphthyl)methanol:NAD+ oxidoreductase (R06927_EXP_1), EC 1.1.1.1
   NAD+ + (2-Naphthyl)methanol => NADH + H+ + 2-Naphthaldehyde  (cytosol)
   Genes: IB49_13935
   Note: Included by getKEGGModelForOrganism (using HMMs)

8. (2-naphthyl)methanol:NAD+ oxidoreductase (reversible) (R06927_REV_EXP_1), EC 1.1.1.1
   NADH + H+ + 2-Naphthaldehyde => NAD+ + (2-Naphthyl)methanol  (cytosol)
   Genes: IB49_13935
   Note: Included by getKEGGModelForOrganism (using HMMs)

9. (2-naphthyl)methanol:NAD+ oxidoreductase (R06927_EXP_2), EC 1.1.1.1
   NAD+ + (2-Naphthyl)methanol => NADH + H+ + 2-Naphthaldehyde  (cytosol)
   Genes: IB49_13915
   Note: Included by getKEGGModelForOrganism (using HMMs)

10. (2-naphthyl)methanol:NAD+ oxidoreductase (reversible) (R06927_REV_EXP_2), EC 1.1.1.1
   NADH + H+ + 2-Naphthaldehyde => NAD+ + (2-Naphthyl)methanol  (cytosol)
   Genes: IB49_13915
   Note: Included by getKEGGModelForOrganism (using HMMs)

11. (2-naphthyl)methanol:NAD+ oxidoreductase (R06927_EXP_3), EC 1.1.1.1
   NAD+ + (2-Naphthyl)methanol => NADH + H+ + 2-Naphthaldehyde  (cytosol)
   Genes: IB49_02205
   Note: Included by getKEGGModelForOrganism (using HMMs)

12. (2-naphthyl)methanol:NAD+ oxidoreductase (reversible) (R06927_REV_EXP_3), EC 1.1.1.1
   NADH + H+ + 2-Naphthaldehyde => NAD+ + (2-Naphthyl)methanol  (cytosol)
   Genes: IB49_02205
   Note: Included by getKEGGModelForOrganism (using HMMs)